AGORA2 Streptococcus pneumoniae GA16242: Pyrimidine catabolism
Organism: Streptococcus pneumoniae GA16242
7 reactions and 7 genes.

reaction | equation | compartment | EC | gene rule | PMID
DCMP Deaminase | dCMP + H2O + H+ ⇌ dUMP + Ammonium | cytosol | 3.5.4.12 | SPAR39_RS06600 | -
Deoxycytidine Deaminase | Deoxycytidine + H2O + H+ → Deoxyuridine + Ammonium | cytosol | 3.5.4.5 | SPAR39_RS07050 | -
NAD dependent dihydoorotic acid dehydrogenase | (S)-dihydroorotate + NAD+ → H+ + NADH + Orotate | cytosol | - | 760780.3.955_10.peg or 760780.3.956_11.peg | -
DUTP Diphosphatase | dUTP + H2O → dUMP + H+ + Diphosphate | cytosol | 3.6.1.-, 3.6.1.23, 3.6.1.9 | SPAR39_RS03380 | -
Cytidine Deaminase | Cytidine + H2O + H+ → Ammonium + Uridine | cytosol | 3.5.4.5 | SPAR39_RS07050 | -
Pyrimidine-Nucleoside Phosphorylase (Uracil) | phosphate + Uridine ⇌ alpha-D-Ribose 1-phosphate + uracil | cytosol | 2.4.2.2, 2.4.2.3 | SPAR39_RS07040 or SPAR39_RS03610 | -
pyrimidine nucleoside phosphorylase cytosine | cytosine + alpha-D-Ribose 1-phosphate ⇌ Cytidine + phosphate | cytosol | 2.4.2.2 | SPAR39_RS07040 | -

Genes: SPAR39_RS07050, SPAR39_RS06600, 760780.3.955_10.peg, 760780.3.956_11.peg, SPAR39_RS03380, SPAR39_RS07040, SPAR39_RS03610